AGORA2 Staphylococcus aureus M1311: Nucleotide interconversion
Organism: Staphylococcus aureus M1311
67 reactions and 30 genes.

- 2,3-cyclic UMP(1-) + H2O → 3-UMP(2-) + H+ in the cytosol. 2,3-Cyclic UMP 3-nucleotidohydrolase (EC 3.1.4.16), encoded by U7O_RS05910 or U7O_RS15205. MetaNetX MNXR34.
- 2,3-Cyclic CMP + H2O → 3-cmp + H+ in the cytosol. 2,3-Cyclic CMP 3-nucleotidohydrolase (EC 3.1.4.16), encoded by U7O_RS05910 or U7O_RS15205. MetaNetX MNXR35.
- 2,3-Cyclic AMP + H2O → 3-AMP(2-) + H+ in the cytosol. 2,3-Cyclic AMP 3-nucleotidohydrolase (EC 3.1.4.16), encoded by U7O_RS15205 or U7O_RS05910. MetaNetX MNXR36.
- 2,3-Cyclic GMP + H2O → 3-GMP + H+ in the cytosol. 2,3-Cyclic GMP 3-nucleotidohydrolase (EC 3.1.4.16), encoded by U7O_RS15205 or U7O_RS05910. MetaNetX MNXR37.
- AMP + ATP ⇌ 2 ADP in the cytosol. Adenylate Kinase (EC 2.7.4.3), encoded by 1158485.3.992_17.peg. Rhea 12976; KEGG R00127; MetaNetX MNXR95450.
- AMP + triphosphate(5-) ⇌ ADP + Diphosphate in the cytosol. adenylate kinase (Inorganic triphosphate) (EC 2.7.4.3), encoded by U7O_RS08935. MetaNetX MNXR480.
- AMP + GTP ⇌ ADP + GDP in the cytosol. Adentylate Kinase (GTP) (EC 2.7.4.10, 2.7.4.4), encoded by 1158485.3.992_17.peg. MetaNetX MNXR95452.
- ATP → 3,5-cyclic AMP(1-) + Diphosphate in the cytosol. Adenylate Cyclase (EC 4.6.1.1), encoded by U7O_RS15305 or U7O_RS15305. Rhea 15392; KEGG R00089; MetaNetX MNXR95444.
- ADPribose + H2O → AMP + 2 H+ + alpha-D-Ribose 5-phosphate in the cytosol. ADPribose Diphosphatase (EC 3.6.1.13), encoded by U7O_RS12770. MetaNetX MNXR95480.
- H2O + adenosine 3,5-bismonophosphate(4-) → AMP + phosphate in the cytosol. 3, 5-Bisphosphate Nucleotidase (EC 3.1.3.7, 3.1.3.97), no gene assigned. Rhea 10043; KEGG R00188; MetaNetX MNXR96321.
- ATP + Cytidine → ADP + CMP + H+ in the cytosol. ATPcytidine 5-Phosphotransferase (EC 2.7.1.213, 2.7.1.48), encoded by U7O_RS12240. Rhea 24677; KEGG R00513; MetaNetX MNXR97041.
- Cytidine + GTP → CMP + GDP + H+ in the cytosol. cytidine kinase (GTP) (EC 2.7.1.213, 2.7.1.48), encoded by U7O_RS12240. Rhea 28165; KEGG R00517; MetaNetX MNXR97042.
- ATP + CMP ⇌ ADP + CDP in the cytosol. Cytidylate Kinase (CMP) (EC 2.7.4.14, 2.7.4.25), encoded by U7O_RS12865. Rhea 11603; KEGG R00512; MetaNetX MNXR97047.
- AMP + CTP ⇌ ADP + CDP in the cytosol. adenylate kinase (CTP), encoded by 1158485.3.992_17.peg.
- ATP + CDP ⇌ ADP + CTP in the cytosol. Nucleoside-Diphosphate Kinase (ATP:CDP) (EC 2.7.4.6), encoded by U7O_RS12905. Rhea 25240; KEGG R00570; MetaNetX MNXR101936.
- CTP + Reduced thioredoxin → dCTP + H2O + Oxidized thioredoxin in the cytosol. ribonucleoside-triphosphate reductase (CTP) (EC 1.17.4.2), encoded by U7O_RS07100. KEGG R02022; MetaNetX MNXR104076.
- AMP + dCTP ⇌ ADP + dCDP in the cytosol. adenylate kinase (dCTP), encoded by 1158485.3.992_17.peg.
- ATP + dCMP ⇌ ADP + dCDP in the cytosol. Cytidylate Kinase (dCMP) (EC 2.7.4.13, 2.7.4.14, 2.7.4.25), encoded by U7O_RS12865. Rhea 25097; KEGG R01665; MetaNetX MNXR97053.
- ATP + dCDP ⇌ ADP + dCTP in the cytosol. Nucleoside-Diphosphate Kinase (ATP:dCDP) (EC 2.7.4.6), encoded by U7O_RS12905. Rhea 27681; KEGG R02326; MetaNetX MNXR101939.
- CDP + Reduced thioredoxin → dCDP + H2O + Oxidized thioredoxin in the cytosol. Ribonucleoside-Diphosphate Reductase (CDP) (EC 1.17.4.1), encoded by U7O_RS16150 and U7O_RS16160 and U7O_RS16155. KEGG R02024; MetaNetX MNXR104064.
- ATP + Deoxyuridine → ADP + dUMP + H+ in the cytosol. Deoxyuridine Kinase (ATP:Deoxyuridine) (EC 2.7.1.145, 2.7.1.21), encoded by U7O_RS09465. Rhea 28209; KEGG R02099; MetaNetX MNXR97817.
- dUMP + 5,10-Methylenetetrahydrofolate → 7,8-Dihydrofolate + dTMP in the cytosol. Thymidylate Synthase (EC 2.1.1.45), encoded by 1158485.3.1798_20.peg. KEGG R02101; MetaNetX MNXR104889.
- ATP + dTMP → ADP + dTDP in the cytosol. DTMP Kinase (EC 2.7.4.12, 2.7.4.13, 2.7.4.9), encoded by U7O_RS04405. Rhea 13520; KEGG R02094; MetaNetX MNXR97804.
- AMP + dTTP ⇌ ADP + dTDP in the cytosol. adenylate kinase (dTTP), encoded by 1158485.3.992_17.peg.
- ATP + dTDP ⇌ ADP + dTTP in the cytosol. Nucleoside-Diphosphate Kinase (ATP:dTDP) (EC 2.7.4.6), encoded by U7O_RS12905. Rhea 27685; KEGG R02093; MetaNetX MNXR101937.
- Deoxyuridine + phosphate ⇌ 2-Deoxy-D-ribose 1-phosphate + uracil in the cytosol. Deoxyuridine Phosphorylase (EC 2.4.2.1, 2.4.2.2, 2.4.2.3, 2.4.2.4), encoded by (U7O_RS05955 or U7O_RS09370) or U7O_RS09380. Rhea 22827; KEGG R02484; MetaNetX MNXR97818.
- H2O + Inosine → Hypoxanthine + D-ribose in the cytosol. Inosine hydrolase (EC 3.2.2.8), encoded by U7O_RS05465. MetaNetX MNXR69281.
- ATP + GDP ⇌ ADP + GTP in the cytosol. Nucleoside-Diphosphate Kinase (ATP:GDP) (EC 2.7.4.6), encoded by U7O_RS12905. Rhea 27689; KEGG R00330; MetaNetX MNXR96119.
- ATP + UDP ⇌ ADP + UTP in the cytosol. Nucleoside-Diphosphate Kinase (ATP:UDP) (EC 2.7.4.6), encoded by 1158485.3.1758_16.peg. Rhea 25101; KEGG R00156; MetaNetX MNXR101935.
- ATP + Ammonium + UTP → ADP + CTP + 2 H+ + phosphate in the cytosol. CTP Synthase (NH3) (EC 6.3.4.2), encoded by U7O_RS09425. Rhea 16600; KEGG R00571; MetaNetX MNXR96944.
- Cytidine + UTP → CMP + H+ + UDP in the cytosol. UTPcytidine 5-phosphotransferase (EC 2.7.1.48), encoded by U7O_RS12240. MetaNetX MNXR73672.
- Reduced thioredoxin + UTP → dUTP + H2O + Oxidized thioredoxin in the cytosol. ribonucleoside-triphosphate reductase (UTP) (EC 1.17.4.2), encoded by U7O_RS07100. KEGG R02023; MetaNetX MNXR104079.
- AMP + dUTP ⇌ ADP + dUDP in the cytosol. adenylate kinase (dUTP), encoded by 1158485.3.992_17.peg.
- ATP + dUDP ⇌ ADP + dUTP in the cytosol. Nucleoside-Diphosphate Kinase (ATP:dUDP) (EC 2.7.4.6), encoded by U7O_RS12905. Rhea 28585; KEGG R02331; MetaNetX MNXR101938.
- AMP + UTP ⇌ ADP + UDP in the cytosol. Uridine triphosphate:AMP phosphotransferase (EC 2.7.4.10), encoded by 1158485.3.992_17.peg. MetaNetX MNXR73615.
- AMP + H2O → Adenosine + phosphate in the cytosol. 5-Nucleotidase (AMP) (EC 3.1.3.5), encoded by U7O_RS06535. Rhea 29378; KEGG R00183; MetaNetX MNXR102037.
- Adenosine + phosphate ⇌ Adenine + alpha-D-Ribose 1-phosphate in the cytosol. Purine-Nucleoside Phosphorylase (Adenosine) (EC 2.4.2.1), encoded by U7O_RS05955 or U7O_RS09370. Rhea 27645; KEGG R01561; MetaNetX MNXR103343.
- phosphate + xanthosine ⇌ alpha-D-Ribose 1-phosphate + Xanthine in the cytosol. Purine-Nucleoside Phosphorylase (Xanthosine) (EC 2.4.2.-, 2.4.2.1), encoded by U7O_RS09370 or U7O_RS05955. Rhea 27641; KEGG R02297; MetaNetX MNXR103349.
- ADP + Reduced thioredoxin → dADP + H2O + Oxidized thioredoxin in the cytosol. Ribonucleoside-Diphosphate Reductase (ADP) (EC 1.17.4.1), encoded by U7O_RS16155 and U7O_RS16150 and U7O_RS16160. KEGG R02017; MetaNetX MNXR104060.
- AMP + dATP ⇌ ADP + dADP in the cytosol. adenylate kinase (dATP), encoded by 1158485.3.992_17.peg.
- dATP + GMP ⇌ dADP + GDP in the cytosol. guanylate kinase (GMPdATP) (EC 2.7.4.8), encoded by U7O_RS14240. MetaNetX MNXR69139.
- ATP + dADP ⇌ ADP + dATP in the cytosol. Nucleoside-Diphosphate Kinase (ATP:dADP) (EC 2.7.4.6), encoded by U7O_RS12905. Rhea 27677; KEGG R01137; MetaNetX MNXR101940.
- ATP + dAMP(2-) ⇌ ADP + dADP in the cytosol. ATP:AMP Phosphotransferase Ec:2.7.4.11, encoded by U7O_RS08935. MetaNetX MNXR68634.
- GDP + Reduced thioredoxin → dGDP + H2O + Oxidized thioredoxin in the cytosol. Ribonucleoside-Diphosphate Reductase (GDP) (EC 1.17.4.1), encoded by U7O_RS16155 and U7O_RS16160 and U7O_RS16150. KEGG R02019; MetaNetX MNXR104062.
- AMP + dGTP ⇌ ADP + dGDP in the cytosol. adenylate kinase (dGTP), encoded by 1158485.3.992_17.peg.
- ATP + dGMP ⇌ ADP + dGDP in the cytosol. Deoxyguanylate Kinase (dGMP:ATP) (EC 2.7.4.12, 2.7.4.13, 2.7.4.8), encoded by U7O_RS14240. Rhea 12700; KEGG R02090; MetaNetX MNXR97320.
- ATP + dGDP ⇌ ADP + dGTP in the cytosol. Nucleoside-Diphosphate Kinase (ATP:dGDP) (EC 2.7.4.6), encoded by U7O_RS12905. Rhea 27693; KEGG R01857; MetaNetX MNXR96118.
- Reduced thioredoxin + UDP → dUDP + H2O + Oxidized thioredoxin in the cytosol. Ribonucleoside-Diphosphate Reductase (UDP) (EC 1.17.4.1), encoded by U7O_RS16155 and U7O_RS16160 and U7O_RS16150. KEGG R02018; MetaNetX MNXR104066.
- ATP + Reduced thioredoxin → dATP + H2O + Oxidized thioredoxin in the cytosol. ribonucleoside-triphosphate reductase (ATP) (EC 1.17.4.2), encoded by U7O_RS07100. KEGG R02014; MetaNetX MNXR104070.
- GTP + Reduced thioredoxin → dGTP + H2O + Oxidized thioredoxin in the cytosol. ribonucleoside-triphosphate reductase (GTP) (EC 1.17.4.2), encoded by U7O_RS07100. KEGG R02020; MetaNetX MNXR104073.
- ATP + Thymidine → ADP + dTMP + H+ in the cytosol. Thymidine Kinase (ATP:Thymidine) (EC 2.7.1.145, 2.7.1.21), encoded by U7O_RS09465. KEGG R01567; MetaNetX MNXR104885.
- ATP + UMP → ADP + UDP in the cytosol. uridylate kinase (UMP) (EC 2.7.4.22), no gene assigned.
- L-aspartate + GTP + IMP → N6-(1,2-Dicarboxyethyl)-AMP + GDP + 2 H+ + phosphate in the cytosol. Adenylosuccinate Synthase (EC 6.3.4.4), encoded by 1158485.3.499.peg. Rhea 15756; KEGG R01135; MetaNetX MNXR95495.
- Cytidine + ITP(3-) → CMP + H+ + IDP(3-) in the cytosol. ITPcytidine 5-phosphotransferase (EC 2.7.4.14), encoded by U7O_RS12865. MetaNetX MNXR73711.
- ATP + IDP(3-) ⇌ ADP + ITP(3-) in the cytosol. Nucleoside-Diphosphate Kinase (ATP:IDP) (EC 2.7.4.6), encoded by U7O_RS12905. Rhea 30350; KEGG R00722; MetaNetX MNXR101941.
- ATP + 2-deoxyadenosine → ADP + dAMP(2-) + H+ in the cytosol. Deoxyadenosine Kinase (EC 2.7.1.145, 2.7.1.74, 2.7.1.76), encoded by (U7O_RS17025 or U7O_RS17030) and (U7O_RS17025 or U7O_RS17030). Rhea 23455; KEGG R02089; MetaNetX MNXR97079.
- dAMP(2-) + H2O → 2-deoxyadenosine + phosphate in the cytosol. 5-Nucleotidase (dAMP) (EC 3.1.3.5, 3.1.3.89), encoded by U7O_RS06535. Rhea 29374; KEGG R02088; MetaNetX MNXR102036.
- ATP + GMP ⇌ ADP + GDP in the cytosol. Guanylate Kinase (GMP:ATP) (EC 2.7.4.8), encoded by U7O_RS14240. Rhea 20783; KEGG R00332; MetaNetX MNXR100144.
- GMP + 2 H+ + NADPH → IMP + NADP+ + Ammonium in the cytosol. GMP Reductase (EC 1.7.1.7), encoded by 1158485.3.1886.peg. Rhea 17188; KEGG R01134; MetaNetX MNXR100382.
- H2O + IMP + NAD+ → H+ + NADH + Xanthosine 5-phosphate in the cytosol. IMP Dehydrogenase (EC 1.1.1.205), encoded by 1158485.3.114_21.peg. Rhea 11711; KEGG R01130; MetaNetX MNXR100830.
- ATP + L-glutamine + H2O + Xanthosine 5-phosphate → AMP + L-glutamate + GMP + 2 H+ + Diphosphate in the cytosol. GMP Synthase (EC 6.3.5.2), encoded by 1158485.3.115_17.peg. Rhea 11683; KEGG R01231; MetaNetX MNXR100384.
- GMP + H2O → Guanosine + phosphate in the cytosol. 5-Nucleotidase (GMP) (EC 3.1.3.5), encoded by U7O_RS06535. Rhea 27717; KEGG R01227; MetaNetX MNXR100381.
- Guanosine + H2O → Guanine + D-ribose in the cytosol. Guanosine ribohydrolase (EC 3.2.2.1), encoded by U7O_RS05465. MetaNetX MNXR69180.
- H2O + Xanthosine 5-phosphate → phosphate + xanthosine in the cytosol. 5-Nucleotidase (XMP) (EC 3.1.3.5), encoded by U7O_RS06535. Rhea 28533; KEGG R02719; MetaNetX MNXR102029.
- H2O + xanthosine → D-ribose + Xanthine in the cytosol. Xanthosine hydrolase (EC 3.2.2.8), encoded by U7O_RS05465. MetaNetX MNXR70077.
- dGMP + H2O → Deoxyguanosine + phosphate in the cytosol. 5-Nucleotidase (dGMP) (EC 3.1.3.5, 3.1.3.89), encoded by U7O_RS06535. Rhea 29382; KEGG R01968; MetaNetX MNXR102038.
- ATP + Deoxyguanosine → ADP + dGMP + H+ in the cytosol. ATP:Deoxyguanosine 5-Phosphotransferase (EC 2.7.1.113), encoded by (U7O_RS17025 or U7O_RS17030) and (U7O_RS17025 or U7O_RS17030). MetaNetX MNXR1527.